One subsystem of KBase model GCF_001458475.1, a genome-scale metabolic model of Kingella kingae: 19 reactions and 19 genes.
The model file names no subsystems; reactions are grouped by the subsystem or pathway that their identifiers have in BiGG, VMH, KEGG or MetaCyc, so a group may be only a fragment of its pathway.

- ATP + Shikimate ⇌ ADP + H+ + 3-phosphoshikimate in the cytosol. ATP:shikimate 3-phosphotransferase (EC 2.7.1.71), encoded by KKKWG1_RS05460.
- Phosphoenolpyruvate + 3-phosphoshikimate ⇌ Phosphate + 5-O--1-Carboxyvinyl-3-phosphoshikimate in the cytosol. Phosphoenolpyruvate:3-phosphoshikimate 5-O-(1-carboxyvinyl)-transferase (EC 2.5.1.19), encoded by KKKWG1_RS08960.
- 5-O--1-Carboxyvinyl-3-phosphoshikimate → Phosphate + Chorismate in the cytosol. 5-O-(1-Carboxyvinyl)-3-phosphoshikimate phosphate-lyase (chorismate-forming) (EC 4.2.3.5), encoded by KKKWG1_RS06165.
- L-Glutamine + Chorismate → Pyruvate + L-Glutamate + H+ + Anthranilate in the cytosol. Chorismate pyruvate-lyase (amino-accepting) (EC 4.1.3.27), encoded by KKKWG1_RS05580 and KKKWG1_RS09470.
- Anthranilate + PRPP → PPi + H+ + N-5-phosphoribosyl-anthranilate in the cytosol. N-(5-Phospho-D-ribosyl)anthranilate:pyrophosphate phosphoribosyl-transferase (EC 2.4.2.18), encoded by KKKWG1_RS05380.
- N-5-phosphoribosyl-anthranilate ⇌ 1-(2-carboxyphenylamino)-1-deoxyribulose 5-phosphate in the cytosol. N-(5-Phospho-beta-D-ribosyl)anthranilate ketol-isomerase (EC 5.3.1.24), encoded by KKKWG1_RS06605.
- H+ + 1-(2-carboxyphenylamino)-1-deoxyribulose 5-phosphate → H2O + CO2 + Indoleglycerol phosphate in the cytosol. 1-(2-Carboxyphenylamino)-1-deoxy-D-ribulose-5-phosphate carboxy-lyase(cyclizing) (EC 4.1.1.48), encoded by KKKWG1_RS08395.
- Indoleglycerol phosphate ⇌ Glyceraldehyde3-phosphate + indol in the cytosol. (1S,2R)-1-C-(indol-3-yl)glycerol 3-phosphate D-glyceraldehyde-3-phosphate-lyase (EC 4.1.2.8, 4.2.1.20), encoded by KKKWG1_RS10540 and KKKWG1_RS05050.
- L-Serine + indol → H2O + L-Tryptophan in the cytosol. L-serine hydro-lyase (adding indole; L-tryptophan-forming) (EC 4.2.1.122, 4.2.1.20), encoded by KKKWG1_RS10540 and KKKWG1_RS05050.
- NH3 + Chorismate → H2O + Pyruvate + H+ + Anthranilate in the cytosol. chorismate pyruvate-lyase (amino-accepting; anthranilate-forming) (EC 4.1.3.27), encoded by KKKWG1_RS05580 and KKKWG1_RS09470.
- Chorismate → Prephenate in the cytosol. Chorismate pyruvatemutase (EC 5.4.99.5), no gene assigned.
- NAD + Prephenate → NADH + CO2 + p-hydroxyphenylpyruvate in the cytosol. Prephenate:NAD+ oxidoreductase(decarboxylating) (EC 1.3.1.12), encoded by KKKWG1_RS03570.
- NADP + Prephenate → NADPH + CO2 + p-hydroxyphenylpyruvate in the cytosol. Prephenate:NADP+ oxidoreductase(decarboxylating) (EC 1.3.1.13), encoded by KKKWG1_RS03570.
- H+ + Prephenate → H2O + CO2 + Phenylpyruvate in the cytosol. prephenate hydro-lyase (decarboxylating; phenylpyruvate-forming) (EC 4.2.1.51, 4.2.1.91), encoded by KKKWG1_RS04215.
- Oxaloacetate + Pretyrosine ⇌ L-Aspartate + Prephenate in the cytosol. L-arogenate:2-oxoglutarate aminotransferase (EC 2.6.1.57, 2.6.1.78), encoded by KKKWG1_RS00560.
- NADP + Shikimate ⇌ NADPH + H+ + 3-Dehydroshikimate in the cytosol. Shikimate:NADP+ 3-oxidoreductase (EC 1.1.1.25, 1.1.1.282), encoded by KKKWG1_RS10975 and KKKWG1_RS09100.
- H2O + Phosphoenolpyruvate + D-Erythrose4-phosphate → Phosphate + DAHP in the cytosol. Phosphoenolpyruvate:D-erythrose-4-phosphate C-(1-carboxyvinyl)transferase (phosphate hydrolysing, 2-carboxy-2-oxoethyl-forming) (EC 2.5.1.54, 4.1.2.15), encoded by KKKWG1_RS04295 and KKKWG1_RS10490.
- DAHP → Phosphate + 5-Dehydroquinate in the cytosol. 2-Dehydro-3-deoxy-D-arabino-heptonate 7-phosphate phosphate-lyase (cyclyzing) (EC 4.2.3.4), encoded by KKKWG1_RS05465.
- 5-Dehydroquinate → H2O + 3-Dehydroshikimate in the cytosol. 3-Dehydroquinate hydro-lyase (EC 4.2.1.10), encoded by KKKWG1_RS10980.

Genes: KKKWG1_RS10540, KKKWG1_RS05050, KKKWG1_RS05460, KKKWG1_RS03570, KKKWG1_RS05465, KKKWG1_RS05580, KKKWG1_RS09470, KKKWG1_RS10975, KKKWG1_RS09100, KKKWG1_RS04215, KKKWG1_RS06165, KKKWG1_RS00560, KKKWG1_RS06605, KKKWG1_RS05380, KKKWG1_RS08960, KKKWG1_RS10980, KKKWG1_RS04295, KKKWG1_RS10490, KKKWG1_RS08395

Subsystem: Phenylalanine, tyrosine and tryptophan biosynthesis